One subsystem of AGORA2 Enterococcus faecalis SF370, a genome-scale metabolic model of Enterococcus faecalis SF370, version 2.01: 155 reactions and 21 genes (part 1 of 2).

1. 14-methyl-hexa-decanoyl-ACP[acyl-carrier-protein] transferase, EC 2.3.1.180
   14-methyl-hexa-decanoyl-ACP + Coenzyme A ⇌ acyl carrier protein + fa12coa,Anteiso-C17:0 CoA Anteisoheptadecanoyl-CoA  (cytosol)
   Genes: UM3_RS17770
   MetaNetX MNXR53361

2. 2-methylbutanoyl-CoA[acyl-carrier-protein] transferase, EC 2.3.1.180
   2-methylbutanoyl-CoA(4-) + acyl carrier protein ⇌ 2-methylbutanoyl-ACP,2-methylbutyryl-ACP + Coenzyme A  (cytosol)
   Genes: UM3_RS17770
   MetaNetX MNXR53357

3. 12-methyl-tetra-decanoyl-ACP[acyl-carrier-protein] transferase, EC 2.3.1.180
   12-methyl-tetra-decanoyl-ACP + Coenzyme A ⇌ acyl carrier protein + fa4coa,Anteiso-C15:0 CoA Anteisopentadecanoyl-CoA  (cytosol)
   Genes: UM3_RS17770
   MetaNetX MNXR53360

4. 2-methylpropionyl-CoA[acyl-carrier-protein] transferase, EC 2.3.1.180
   acyl carrier protein + isobutyryl-CoA(4-) ⇌ 2-methylpropionyl-ACP,isobutyryl-ACP + Coenzyme A  (cytosol)
   Genes: UM3_RS17770
   MetaNetX MNXR53359

5. 14-methyl-pentadecanoyl-ACP[acyl-carrier-protein] transferase, EC 2.3.1.180
   14-methyl-pentadecanoyl-ACP + Coenzyme A ⇌ acyl carrier protein + fa6coa,Iso-C16:0 CoA Isohexadecanoyl-CoA  (cytosol)
   Genes: UM3_RS17770
   MetaNetX MNXR53365

6. 15-methyl-hexa-decanoyl-ACP[acyl-carrier-protein] transferase, EC 2.3.1.180
   15-methyl-hexa-decanoyl-ACP + Coenzyme A ⇌ acyl carrier protein + fa11coa, Iso-C17:0 CoA Isoheptadecanoyl-CoA  (cytosol)
   Genes: UM3_RS17770
   MetaNetX MNXR53363

7. 13-methyl-tetra-decanoyl-ACP[acyl-carrier-protein] transferase, EC 2.3.1.180
   13-methyl-tetra-decanoyl-ACP + Coenzyme A ⇌ acyl carrier protein + fa3coa,Iso-C15:0 CoA Isopentadecanoyl-CoA  (cytosol)
   Genes: UM3_RS17770
   MetaNetX MNXR53362

8. 12-methyl-tridecanoyl-ACP[acyl-carrier-protein] transferase, EC 2.3.1.180
   12-methyl-tridecanoyl-ACP + Coenzyme A ⇌ acyl carrier protein + fa1coa,Iso-C14:0 CoA Isotetradecanoyl-CoA  (cytosol)
   Genes: UM3_RS17770
   MetaNetX MNXR53364

9. 3-methylbutanoyl-CoA[acyl-carrier-protein] transferase, EC 2.3.1.180
   acyl carrier protein + Isovaleryl-CoA ⇌ 3-methylbutanoyl-ACP,isovaleryl-ACP + Coenzyme A  (cytosol)
   Genes: UM3_RS17770
   MetaNetX MNXR53358

10. hexadecanoyl-ACP[acyl-carrier-protein] transferase, EC 2.3.1.180
   Coenzyme A + Palmitoyl-ACP (n-C16:0ACP) ⇌ acyl carrier protein + Palmitoyl-CoA (n-C16:0CoA)  (cytosol)
   Genes: UM3_RS17770
   MetaNetX MNXR78083

11. stearyl-ACP[acyl-carrier-protein] transferase, EC 2.3.1.180
   Coenzyme A + Octadecanoyl-ACP (n-C18:0ACP) ⇌ acyl carrier protein + Stearoyl-CoA (n-C18:0CoA)  (cytosol)
   Genes: UM3_RS17770
   MetaNetX MNXR53368

12. tetradecanoyl-ACP[acyl-carrier-protein] transferase, EC 2.3.1.180
   Coenzyme A + Myristoyl-ACP (n-C14:0ACP) ⇌ acyl carrier protein + Tetradecanoyl-CoA (n-C14:0CoA)  (cytosol)
   Genes: UM3_RS17770
   MetaNetX MNXR53366

13. myristoyl-1-acylglycerol-3-phosphate O-acyltransferase, EC 2.3.1.51
   1-tetradecanoyl-sn-glycerol 3-phosphate + Tetradecanoyl-CoA (n-C14:0CoA) → Coenzyme A + 1,2-ditetradecanoyl-sn-glycerol 3-phosphate  (cytosol)
   Genes: UM3_RS17155
   MetaNetX MNXR94333

14. CDP-diacylglycerol synthetase (n-C14:0), EC 2.7.7.41
   CTP + proton + 1,2-ditetradecanoyl-sn-glycerol 3-phosphate → CDP-1,2-ditetradecanoylglycerol + Diphosphate  (cytosol)
   Genes: UM3_RS16220
   MetaNetX MNXR82152

15. Phosphatidylglycerol synthase (n-C14:0), EC 2.7.8.5
   CDP-1,2-ditetradecanoylglycerol + Glycerol 3-phosphate → CMP + proton + Phosphatidylglycerophosphate (ditetradecanoyl, n-C14:0)  (cytosol)
   Genes: UM3_RS18935
   MetaNetX MNXR69693

16. stearoyl-1-acylglycerol-3-phosphate O-acyltransferase, EC 2.3.1.51
   1-octadecanoyl-sn-glycerol 3-phosphate + Stearoyl-CoA (n-C18:0CoA) → Coenzyme A + 1,2-dioctadecanoyl-sn-glycerol 3-phosphate  (cytosol)
   Genes: UM3_RS17155
   MetaNetX MNXR94334

17. CDP-diacylglycerol synthetase (n-C18:0), EC 2.7.7.41
   CTP + proton + 1,2-dioctadecanoyl-sn-glycerol 3-phosphate → CDP-1,2-dioctadecanoylglycerol + Diphosphate  (cytosol)
   Genes: UM3_RS16220
   MetaNetX MNXR82154

18. Phosphatidylglycerol synthase (n-C18:0), EC 2.7.8.5
   CDP-1,2-dioctadecanoylglycerol + Glycerol 3-phosphate → CMP + proton + Phosphatidylglycerophosphate (dioctadecanoyl, n-C18:0)  (cytosol)
   Genes: UM3_RS18935
   MetaNetX MNXR69698

19. phosphatidylglycerol phosphate phosphatase (n-C18:0), EC 3.1.3.27
   Water + Phosphatidylglycerophosphate (dioctadecanoyl, n-C18:0) → Phosphatidylglycerol (dioctadecanoyl, n-C18:0) + hydrogenphosphate  (cytosol)
   MetaNetX MNXR69686

20. stearoyl-cardiolipin synthase, EC 2.7.8.-
   2 Phosphatidylglycerol (dioctadecanoyl, n-C18:0) ⇌ cardiolipin (tetraoctadecanoyl, n-C18:0) + Glycerol  (cytosol)
   Genes: UM3_RS12235 or UM3_RS07435
   MetaNetX MNXR80555

21. myristoyl-cardiolipin synthase, EC 2.7.8.-
   2 Phosphatidylglycerol (ditetradecanoyl, n-C14:0) ⇌ cardiolipin (tetratetradecanoyl, n-C14:0) + Glycerol  (cytosol)
   Genes: UM3_RS12235 or UM3_RS07435
   MetaNetX MNXR94338

22. palmitoyl-cardiolipin synthase, EC 2.7.8.-
   2 Phosphatidylglycerol (dihexadecanoyl, n-C16:0) ⇌ cardiolipin (tetrahexadecanoyl, n-C16:0) + Glycerol  (cytosol)
   Genes: UM3_RS12235 or UM3_RS07435
   MetaNetX MNXR80553

23. anteisopentadecanoyl-cardiolipin synthase, EC 2.7.8.-
   2 Phosphatidylglycerol (12-methyl-tetradecanoyl, anteiso-C15) ⇌ cardiolipin (12-methyl-tetradecanoyl, anteiso-C15) + Glycerol  (cytosol)
   Genes: UM3_RS07435 or UM3_RS12235
   MetaNetX MNXR80560

24. anteisoheptadecanoyl-cardiolipin synthase, EC 2.7.8.-
   2 Phosphatidylglycerol (14-methyl-hexadecanoyl, anteiso-C17) ⇌ cardiolipin (14-methyl-hexadecanoyl, anteiso-C17) + Glycerol  (cytosol)
   Genes: UM3_RS12235 or UM3_RS07435
   MetaNetX MNXR80557

25. isotetradecanoyl-cardiolipin synthase, EC 2.7.8.-
   2 Phosphatidylglycerol (12-methyltridecanoyl, iso-C14) ⇌ cardiolipin (12-methyl-tridecanoyl, iso-C14) + Glycerol  (cytosol)
   Genes: UM3_RS12235 or UM3_RS07435
   MetaNetX MNXR80558

26. isopentadecanoyl-cardiolipin synthase, EC 2.7.8.-
   2 Phosphatidylglycerol (13-methyltetradecanoyl, iso-C15) ⇌ cardiolipin (13-methyl-tetradecanoyl, iso-C15) + Glycerol  (cytosol)
   Genes: UM3_RS07435 or UM3_RS12235
   MetaNetX MNXR80559

27. isohexadecanoyl-cardiolipin synthase, EC 2.7.8.-
   2 Phosphatidylglycerol (14-methylpentadecanoyl, iso-C16) ⇌ cardiolipin (14-methyl-pentadecanoyl, iso-C16) + Glycerol  (cytosol)
   Genes: UM3_RS07435 or UM3_RS12235
   MetaNetX MNXR80561

28. isoheptadecanoyl-cardiolipin synthase, EC 2.7.8.-
   2 Phosphatidylglycerol (15-methyl-hexadecanoyl, iso-C17) ⇌ cardiolipin (15-methyl-hexadecanoyl, iso-C17) + Glycerol  (cytosol)
   Genes: UM3_RS07435 or UM3_RS12235
   MetaNetX MNXR80556

29. Glycerol dehydrogenase, EC 1.1.1.6
   Glycerol + Nicotinamide adenine dinucleotide → glycerone + proton + Nicotinamide adenine dinucleotide - reduced  (cytosol)
   Genes: UM3_RS11015 or UM3_RS18910 or UM3_RS08665
   MetaNetX MNXR69172

30. Glycerol Kinase, EC 2.7.1.30
   ATP + Glycerol → ADP + Glycerol 3-phosphate + proton  (cytosol)
   Genes: UM3_RS13740
   Rhea 21647; KEGG R00847; MetaNetX MNXR100348

31. glycerol-3-phosphate acyltransferase (C12:0), EC 2.3.1.15
   Dodecanoyl-ACP (n-C12:0ACP) + Glycerol 3-phosphate → 1-acyl-sn-glycerol 3-phosphate(2-) + acyl carrier protein  (cytosol)
   Genes: UM3_RS12390 and UM3_RS18775
   MetaNetX MNXR55513

32. 1-tetradecanoyl-sn-glycerol 3-phosphate O-acyltransferase (n-C12:0), EC 2.3.1.51
   1-acyl-sn-glycerol 3-phosphate(2-) + Dodecanoyl-ACP (n-C12:0ACP) → acyl carrier protein + 1,2-didodecanoyl-sn-glycerol 3-phosphate  (cytosol)
   Genes: UM3_RS17155
   MetaNetX MNXR68311

33. CDP-diacylglycerol synthetase (n-C12:0), EC 2.7.7.41
   CTP + proton + 1,2-didodecanoyl-sn-glycerol 3-phosphate → CDP-1,2-didodecanoylglycerol + Diphosphate  (cytosol)
   Genes: UM3_RS16220
   MetaNetX MNXR68647

34. Phosphatidylglycerol synthase (n-C12:0), EC 2.7.8.5
   CDP-1,2-didodecanoylglycerol + Glycerol 3-phosphate → CMP + proton + Phosphatidylglycerophosphate (didodecanoyl, n-C12:0)  (cytosol)
   Genes: UM3_RS18935
   MetaNetX MNXR69692

35. Lysophospholipase L1 (2-acylglycerophosphotidate, n-C12:0), EC 3.1.1.5
   1-acyl-sn-glycerol 3-phosphate(2-) + Water → laurate + Glycerol 3-phosphate + proton  (cytosol)
   Genes: UM3_RS04485
   MetaNetX MNXR3269

36. glycerol-3-phosphate acyltransferase (C14:0), EC 2.3.1.15
   Glycerol 3-phosphate + Myristoyl-ACP (n-C14:0ACP) → 1-tetradecanoyl-sn-glycerol 3-phosphate + acyl carrier protein  (cytosol)
   Genes: UM3_RS12390 and UM3_RS18775
   MetaNetX MNXR69065

37. 1-tetradecanoyl-sn-glycerol 3-phosphate O-acyltransferase (n-C14:0), EC 2.3.1.51
   1-tetradecanoyl-sn-glycerol 3-phosphate + Myristoyl-ACP (n-C14:0ACP) → acyl carrier protein + 1,2-ditetradecanoyl-sn-glycerol 3-phosphate  (cytosol)
   Genes: UM3_RS17155
   MetaNetX MNXR81582

38. Lysophospholipase L1 (2-acylglycerophosphotidate, n-C14:0), EC 3.1.1.5
   1-tetradecanoyl-sn-glycerol 3-phosphate + Water → Glycerol 3-phosphate + proton + tetradecanoate (n-C14:0)  (cytosol)
   Genes: UM3_RS04485
   MetaNetX MNXR3270

39. glycerol-3-phosphate acyltransferase (C14:1), EC 2.3.1.15
   Glycerol 3-phosphate + cis-tetradec-7-enoyl-[acyl-carrier protein] (n-C14:1) → 1-tetradec-7-enoyl-sn-glycerol 3-phosphate + acyl carrier protein  (cytosol)
   Genes: UM3_RS18775 and UM3_RS12390
   MetaNetX MNXR69066

40. 1-tetradec-7-enoyl-sn-glycerol 3-phosphate O-acyltransferase (n-C14:1), EC 2.3.1.51
   1-tetradec-7-enoyl-sn-glycerol 3-phosphate + cis-tetradec-7-enoyl-[acyl-carrier protein] (n-C14:1) → acyl carrier protein + 1,2-ditetradec-7-enoyl-sn-glycerol 3-phosphate  (cytosol)
   Genes: UM3_RS17155
   MetaNetX MNXR68313

41. CDP-diacylglycerol synthetase (n-C14:1), EC 2.7.7.41
   CTP + proton + 1,2-ditetradec-7-enoyl-sn-glycerol 3-phosphate → CDP-1,2-ditetradec-7-enoylglycerol + Diphosphate  (cytosol)
   Genes: UM3_RS16220
   MetaNetX MNXR68649

42. Phosphatidylglycerol synthase (n-C14:1), EC 2.7.8.5
   CDP-1,2-ditetradec-7-enoylglycerol + Glycerol 3-phosphate → CMP + proton + Phosphatidylglycerophosphate (ditetradec-7-enoyl, n-C14:1)  (cytosol)
   Genes: UM3_RS18935
   MetaNetX MNXR69694

43. Lysophospholipase L1 (2-acylglycerophosphotidate, n-C14:1), EC 3.1.1.5
   1-tetradec-7-enoyl-sn-glycerol 3-phosphate + Water → Glycerol 3-phosphate + proton + tetradecenoate (n-C14:1)  (cytosol)
   Genes: UM3_RS04485
   MetaNetX MNXR69333

44. glycerol-3-phosphate acyltransferase (C16:0), EC 2.3.1.15
   Glycerol 3-phosphate + Palmitoyl-ACP (n-C16:0ACP) → 1-hexadecanoyl-sn-glycerol 3-phosphate + acyl carrier protein  (cytosol)
   Genes: UM3_RS18775 and UM3_RS12390
   MetaNetX MNXR69067

45. palmitoyl-1-acylglycerol-3-phosphate O-acyltransferase, EC 2.3.1.51
   1-hexadecanoyl-sn-glycerol 3-phosphate + Palmitoyl-CoA (n-C16:0CoA) → Coenzyme A + 1,2-dihexadecanoyl-sn-glycerol 3-phosphate  (cytosol)
   Genes: UM3_RS17155
   MetaNetX MNXR94332

46. CDP-diacylglycerol synthetase (n-C16:0), EC 2.7.7.41
   CTP + proton + 1,2-dihexadecanoyl-sn-glycerol 3-phosphate → CDP-1,2-dihexadecanoylglycerol + Diphosphate  (cytosol)
   Genes: UM3_RS16220
   MetaNetX MNXR82153

47. Phosphatidylglycerol synthase (n-C16:0), EC 2.7.8.5
   CDP-1,2-dihexadecanoylglycerol + Glycerol 3-phosphate → CMP + proton + Phosphatidylglycerophosphate (dihexadecanoyl, n-C16:0)  (cytosol)
   Genes: UM3_RS18935
   MetaNetX MNXR69695

48. 1-hexadecanoyl-sn-glycerol 3-phosphate O-acyltransferase (n-C16:0), EC 2.3.1.51
   1-hexadecanoyl-sn-glycerol 3-phosphate + Palmitoyl-ACP (n-C16:0ACP) → acyl carrier protein + 1,2-dihexadecanoyl-sn-glycerol 3-phosphate  (cytosol)
   Genes: UM3_RS17155
   MetaNetX MNXR81583

49. Lysophospholipase L1 (2-acylglycerophosphotidate, n-C16:0), EC 3.1.1.5
   1-hexadecanoyl-sn-glycerol 3-phosphate + Water → Glycerol 3-phosphate + proton + Hexadecanoate (n-C16:0)  (cytosol)
   Genes: UM3_RS04485
   MetaNetX MNXR69334

50. glycerol-3-phosphate acyltransferase (C16:1), EC 2.3.1.15
   Glycerol 3-phosphate + cis-hexadec-9-enoyl-[acyl-carrier protein] (n-C16:1) → 1-hexadec-9-enoyl-sn-glycerol 3-phosphate + acyl carrier protein  (cytosol)
   Genes: UM3_RS18775 and UM3_RS12390
   MetaNetX MNXR82925

51. 1-hexadec-7-enoyl-sn-glycerol 3-phosphate O-acyltransferase (n-C16:1), EC 2.3.1.51
   1-hexadec-9-enoyl-sn-glycerol 3-phosphate + cis-hexadec-9-enoyl-[acyl-carrier protein] (n-C16:1) → acyl carrier protein + 1,2-dihexadec-9-enoyl-sn-glycerol 3-phosphate  (cytosol)
   Genes: UM3_RS17155
   MetaNetX MNXR81585

52. CDP-diacylglycerol synthetase (n-C16:1), EC 2.7.7.41
   CTP + proton + 1,2-dihexadec-9-enoyl-sn-glycerol 3-phosphate → CDP-1,2-dihexadec-9-enoylglycerol + Diphosphate  (cytosol)
   Genes: UM3_RS16220
   MetaNetX MNXR68652

53. Phosphatidylglycerol synthase (n-C16:1), EC 2.7.8.5
   CDP-1,2-dihexadec-9-enoylglycerol + Glycerol 3-phosphate → CMP + proton + Phosphatidylglycerophosphate (dihexadec-9-enoyl, n-C16:1)  (cytosol)
   Genes: UM3_RS18935
   MetaNetX MNXR69697

54. Lysophospholipase L1 (2-acylglycerophosphotidate, n-C16:1), EC 3.1.1.5
   1-hexadec-9-enoyl-sn-glycerol 3-phosphate + Water → Glycerol 3-phosphate + proton + Hexadecenoate (n-C16:1)  (cytosol)
   Genes: UM3_RS04485
   MetaNetX MNXR80380

55. glycerol-3-phosphate acyltransferase (C18:0), EC 2.3.1.15
   Glycerol 3-phosphate + Octadecanoyl-ACP (n-C18:0ACP) → 1-octadecanoyl-sn-glycerol 3-phosphate + acyl carrier protein  (cytosol)
   Genes: UM3_RS12390 and UM3_RS18775
   MetaNetX MNXR82926

56. 1-octadecanoyl-sn-glycerol 3-phosphate O-acyltransferase (n-C18:0), EC 2.3.1.51
   1-octadecanoyl-sn-glycerol 3-phosphate + Octadecanoyl-ACP (n-C18:0ACP) → acyl carrier protein + 1,2-dioctadecanoyl-sn-glycerol 3-phosphate  (cytosol)
   Genes: UM3_RS17155
   MetaNetX MNXR81586

57. Phosphatidate phosphatase (n-C18:0), EC 3.1.3.4
   Water + 1,2-dioctadecanoyl-sn-glycerol 3-phosphate → 1,2-Diacyl-sn-glycerol (dioctadecanoyl, n-C18:0) + hydrogenphosphate  (cytosol)
   MetaNetX MNXR94236

58. diacylglycerol kinase (n-C18:0), EC 2.7.1.107
   1,2-Diacyl-sn-glycerol (dioctadecanoyl, n-C18:0) + ATP → ADP + proton + 1,2-dioctadecanoyl-sn-glycerol 3-phosphate  (cytosol)
   Genes: UM3_RS15820
   MetaNetX MNXR94183

59. Lysophospholipase L1 (2-acylglycerophosphotidate, n-C18:0), EC 3.1.1.5
   1-octadecanoyl-sn-glycerol 3-phosphate + Water → Glycerol 3-phosphate + proton + octadecanoate (n-C18:0)  (cytosol)
   Genes: UM3_RS04485
   MetaNetX MNXR69336

60. glycerol-3-phosphate acyltransferase (C18:1), EC 2.3.1.15
   Glycerol 3-phosphate + cis-octadec-11-enoyl-[acyl-carrier protein] (n-C18:1) → 1-octadec-11-enoyl-sn-glycerol 3-phosphate + acyl carrier protein  (cytosol)
   Genes: UM3_RS12390 and UM3_RS18775
   MetaNetX MNXR82928

61. 1-octadec-7-enoyl-sn-glycerol 3-phosphate O-acyltransferase (n-C18:1), EC 2.3.1.51
   1-octadec-11-enoyl-sn-glycerol 3-phosphate + cis-octadec-11-enoyl-[acyl-carrier protein] (n-C18:1) → acyl carrier protein + 1,2-dioctadec-11-enoyl-sn-glycerol 3-phosphate  (cytosol)
   Genes: UM3_RS17155
   MetaNetX MNXR81588

62. CDP-diacylglycerol synthetase (n-C18:1), EC 2.7.7.41
   CTP + proton + 1,2-dioctadec-11-enoyl-sn-glycerol 3-phosphate → CDP-1,2-dioctadec-11-enoylglycerol + Diphosphate  (cytosol)
   Genes: UM3_RS16220
   MetaNetX MNXR68654

63. Phosphatidylglycerol synthase (n-C18:1), EC 2.7.8.5
   CDP-1,2-dioctadec-11-enoylglycerol + Glycerol 3-phosphate → CMP + proton + Phosphatidylglycerophosphate (dioctadec-11-enoyl, n-C18:1)  (cytosol)
   Genes: UM3_RS18935
   MetaNetX MNXR69699

64. Lysophospholipase L1 (2-acylglycerophosphotidate, n-C18:1), EC 3.1.1.5
   1-octadec-11-enoyl-sn-glycerol 3-phosphate + Water → Glycerol 3-phosphate + proton + octadecenoate (n-C18:1)  (cytosol)
   Genes: UM3_RS04485
   MetaNetX MNXR69337

65. anteisopentadecanoyl-glycerol-3-phosphate O-acyltransferase, EC 2.3.1.15
   fa4coa,Anteiso-C15:0 CoA Anteisopentadecanoyl-CoA + Glycerol 3-phosphate + proton → 1-anteisopentadecanoyl-sn-glycerol 3-phosphate (12-methyl-tetradecanoyl, anteiso-C15) + Coenzyme A  (cytosol)
   Genes: UM3_RS18775 and UM3_RS12390
   MetaNetX MNXR28666

66. anteisopentadecanoyl-1-acylglycerol-3-phosphate O-acyltransferase, EC 2.3.1.51
   1-anteisopentadecanoyl-sn-glycerol 3-phosphate (12-methyl-tetradecanoyl, anteiso-C15) + fa4coa,Anteiso-C15:0 CoA Anteisopentadecanoyl-CoA → Coenzyme A + proton + 1,2-dianteisopentadecanoyl-sn-glycerol 3-phosphate (12-methyl-tetradecanoyl, anteiso-C15)  (cytosol)
   Genes: UM3_RS17155
   MetaNetX MNXR28675

67. anteisopentadecanoyl-phosphatidate cytidylyltransferase, EC 2.7.7.41
   CTP + proton + 1,2-dianteisopentadecanoyl-sn-glycerol 3-phosphate (12-methyl-tetradecanoyl, anteiso-C15) → CDP-1,2-dianteisopentadecanoylglycerol (12-methyl-tetradecanoyl, anteiso-C15) + Diphosphate  (cytosol)
   Genes: UM3_RS16220
   MetaNetX MNXR80505

68. anteisopentadecanoyl-CDPdiacylglycerolsn-glycerol-3-phosphate 3-phosphatidyltransferase, EC 2.7.8.5
   CDP-1,2-dianteisopentadecanoylglycerol (12-methyl-tetradecanoyl, anteiso-C15) + Glycerol 3-phosphate → CMP + proton + Phosphatidylglycerophosphate (12-methyl-tetradecanoyl, anteiso-C15)  (cytosol)
   Genes: UM3_RS18935
   MetaNetX MNXR28720

69. anteisoheptadecanoyl-glycerol-3-phosphate O-acyltransferase, EC 2.3.1.15
   fa12coa,Anteiso-C17:0 CoA Anteisoheptadecanoyl-CoA + Glycerol 3-phosphate → 1-anteisoheptadecanoyl-sn-glycerol 3-phosphate (14-methyl-hexadecanoyl, anteiso-C17) + Coenzyme A  (cytosol)
   Genes: UM3_RS12390 and UM3_RS18775
   MetaNetX MNXR28663

70. anteisoheptadecanoyl-1-acylglycerol-3-phosphate O-acyltransferase, EC 2.3.1.51
   1-anteisoheptadecanoyl-sn-glycerol 3-phosphate (14-methyl-hexadecanoyl, anteiso-C17) + fa12coa,Anteiso-C17:0 CoA Anteisoheptadecanoyl-CoA → Coenzyme A + 1,2-dianteisoheptadecanoyl-sn-glycerol 3-phosphate (14-methyl-hexadecanoyl, anteiso-C17)  (cytosol)
   Genes: UM3_RS17155
   MetaNetX MNXR28671

71. anteisoheptadecanoyl-phosphatidate cytidylyltransferase, EC 2.7.7.41
   CTP + proton + 1,2-dianteisoheptadecanoyl-sn-glycerol 3-phosphate (14-methyl-hexadecanoyl, anteiso-C17) → CDP-1,2-dianteisoheptadecanoylglycerol (14-methyl-hexadecanoyl, anteiso-C17) + Diphosphate  (cytosol)
   Genes: UM3_RS16220
   MetaNetX MNXR80502

72. anteisoheptadecanoyl-CDPdiacylglycerolsn-glycerol-3-phosphate 3-phosphatidyltransferase, EC 2.7.8.5
   CDP-1,2-dianteisoheptadecanoylglycerol (14-methyl-hexadecanoyl, anteiso-C17) + Glycerol 3-phosphate → CMP + proton + Phosphatidylglycerophosphate (14-methyl-hexadecanoyl, anteiso-C17)  (cytosol)
   Genes: UM3_RS18935
   MetaNetX MNXR28717

73. anteisoheptadecanoyl-Phosphatidylglycerophosphate phosphohydrolase, EC 3.1.3.27
   Water + Phosphatidylglycerophosphate (14-methyl-hexadecanoyl, anteiso-C17) → Phosphatidylglycerol (14-methyl-hexadecanoyl, anteiso-C17) + hydrogenphosphate  (cytosol)
   MetaNetX MNXR28723

74. anteisoheptadecanoyl-CDPdiacylglycerol-serine O-phosphatidyltransferase, EC 2.7.8.8
   CDP-1,2-dianteisoheptadecanoylglycerol (14-methyl-hexadecanoyl, anteiso-C17) + L-serine → CMP + proton + Phosphatidylserine (14-methyl-hexadecanoyl, anteiso-C17)  (cytosol)
   MetaNetX MNXR28684

75. anteisoheptadecanoyl-phosphatidylserine decarboxylase, EC 4.1.1.65
   proton + Phosphatidylserine (14-methyl-hexadecanoyl, anteiso-C17) → Carbon dioxide + Phosphatidylethanolamine (14-methyl-hexadecanoyl, anteiso-C17)  (cytosol)
   MetaNetX MNXR28690

76. anteisoheptadecanoyl-phosphatidic acid phosphatase, EC 3.1.3.4
   Water + 1,2-dianteisoheptadecanoyl-sn-glycerol 3-phosphate (14-methyl-hexadecanoyl, anteiso-C17) → 1,2-Dianteisoheptadecanoyl-sn-glycerol + hydrogenphosphate  (cytosol)
   MetaNetX MNXR28696

77. anteisoheptadecanoyl-UDP-glucosyltransferase (monoglucosyl)
   1,2-Dianteisoheptadecanoyl-sn-glycerol + UDPglucose ⇌ proton + Monoglucosyl-1,2 dianteisoheptadecanoylglycerol + UDP  (cytosol)
   MetaNetX MNXR80529

78. anteisoheptadecanoyl-UDP-glucosyltransferase (diglucosyl)
   Monoglucosyl-1,2 dianteisoheptadecanoylglycerol + UDPglucose ⇌ Diglucosyl-1,2 dianteisoheptadecanoylglycerol + proton + UDP  (cytosol)
   MetaNetX MNXR80520

79. anteisoheptadecanoyl-Diacylglycerol kinase, EC 2.7.1.107
   1,2-Dianteisoheptadecanoyl-sn-glycerol + ATP → ADP + proton + 1,2-dianteisoheptadecanoyl-sn-glycerol 3-phosphate (14-methyl-hexadecanoyl, anteiso-C17)  (cytosol)
   Genes: UM3_RS15820
   MetaNetX MNXR28711

Subsystem: Glycerophospholipid metabolism